Purine catabolism in Campylobacter jejuni subsp jejuni 2008 1025
Subsystem of AGORA2 Campylobacter jejuni subsp jejuni 2008 1025, a genome-scale metabolic model of Campylobacter jejuni subsp jejuni 2008 1025, version 2.01. It holds 11 reactions and 7 genes.

reaction | equation | compartment | EC | gene rule | PMID
5AIZCDC: 5aizc decarboxylase | 5-amino-1-(5-phospho-D-ribosyl)imidazole-4-carboxylate + proton → 5-amino-1-(5-phospho-D-ribosyl)imidazole + Carbon dioxide | cytosol | 4.1.1.21 | (CJE145_RS04685 and unknown gene) or CJE145_RS04685 | -
5HISAH: 5-Hydroxyisourate amidohydrolase | 5-Hydroxyisourate + Water ⇌ 5-Hydroxy-2-oxo-4-ureido-2,5-dihydro-1H-imidazole-5-carboxylate + proton | cytosol | - | WP_002852008.1 or CJE145_RS02625 or WP_002858139.1 | -
ADNUC: adenosine hydrolase | Adenosine + Water → Adenine + D-ribose | cytosol | 3.2.2.8 | CJE145_RS07900 | -
PUNP2: Purine-Nucleoside Phosphorylase (Deoxyadenosine) | 2-deoxyadenosine + hydrogenphosphate ⇌ 2-Deoxy-D-ribose 1-phosphate + Adenine | cytosol | 2.4.2.1 | WP_002853142.1 | -
PUNP4: Purine-Nucleoside Phosphorylase (Deoxyguanosine) | Deoxyguanosine + hydrogenphosphate ⇌ 2-Deoxy-D-ribose 1-phosphate + Guanine | cytosol | 2.4.2.1, 2.4.2.4 | WP_002853142.1 | -
PUNP6: Purine-Nucleoside Phosphorylase (Deoxyinosine) | Deoxyinosine + hydrogenphosphate ⇌ 2-Deoxy-D-ribose 1-phosphate + Hypoxanthine | cytosol | 2.4.2.1, 2.4.2.4 | WP_002853142.1 | -
PUNP5: Purine-Nucleoside Phosphorylase (Inosine) | Inosine + hydrogenphosphate ⇌ Hypoxanthine + alpha-D-Ribose 1-phosphate | cytosol | 2.4.2.1, 2.4.2.15 | WP_002853142.1 | -
PNSDOPRT: Purine nucleoside:orthophosphate ribosyltransferase | Nebularine + hydrogenphosphate ⇌ Purine + alpha-D-Ribose 1-phosphate | cytosol | - | WP_002853142.1 | -
PUNP3: Purine-Nucleoside Phosphorylase (Guanosine) | Guanosine + hydrogenphosphate ⇌ Guanine + alpha-D-Ribose 1-phosphate | cytosol | 2.4.2.1, 2.4.2.15 | WP_002853142.1 | -
UICH: 5-Ureido-4-imidazole carboxylate hydrolase | 5-Ureido-4-imidazole carboxylate + Water + 2 proton ⇌ 4-Amino-5-imidazolecarboxylic acid + Carbon dioxide + Ammonium | cytosol | - | CJE145_RS02555 | -
URDGLYAH: Ureidoglycine aminohydrolase | Water + Ureidoglycine ⇌ Ammonium + (-)-Ureidoglycolate | cytosol | 3.5.3.26 | CJE145_RS02555 | -

Genes: CJE145_RS04685, WP_002852008.1, CJE145_RS02625, WP_002858139.1, CJE145_RS07900, WP_002853142.1, CJE145_RS02555